# De Novo Triacylglycerol Biosynthesis TG(18:4(6Z,9Z,12Z,15Z)/18:4(6Z,9Z,12Z,15Z)/20:1(11Z)) (SMP0091287, PW092307)

Organism: Rattus norvegicus
Category: Metabolic

## Summary
A triglyceride (TG, triacylglycerol, TAG, or triacylglyceride) is an ester derived from glycerol and three fatty acids. Triglycerides are the main constituents of body fat in humans and other animals, as well as vegetable fat. They are also present in the blood to enable the bidirectional transference of adipose fat and blood glucose from the liver, and are a major component of human skin oils (Wikipedia). De novo biosynthesis of triglycerides is also known as the phosphatidic acid pathway, and it is mainly associated with the liver and adipose tissue. All membrane-localized enzymes are coloured dark green in the image. First, dihydroxyacetone phosphate (or glycerone phosphate) from glycolysis is used by the cytosolic enzyme glycerol-3-phosphate dehydrogenase [NAD(+)] to synthesize sn-glycerol 3-phosphate. Second, the mitochondrial outer membrane enzyme glycerol-3-phosphate acyltransferase esterifies an acyl-group to the sn-1 position of sn-glycerol 3-phosphate to form 1-acyl-sn-glycerol 3-phosphate (lysophosphatidic acid or LPA). The next three steps are localized to the endoplasmic reticulum membrane. The enzyme 1-acyl-sn-glycerol-3-phosphate acyltransferase converts LPA into phosphatidic acid (1,2-diacyl-sn-glycerol 3-phosphate) by esterifying an acyl-group to the sn-2 position of the glycerol backbone. Next, magnesium-dependent phosphatidate phosphatase catalyzes the conversion of phosphatidic acid into diacylglycerol. Last, the enzyme diacylglycerol O-acyltransferase synthesizes triacylglycerol from diacylglycerol and a fatty acyl-CoA.

## Proteins
Glycerol-3-phosphate dehydrogenase [NAD(+)] (Gpd1l, D3ZAP9); Glycerol-3-phosphate acyltransferase 2, mitochondrial (Gpat2, D3ZI76); 1-acylglycerol-3-phosphate O-acyltransferase 1; Lipin 2; Diacylglycerol O-acyltransferase 1 (Dgat1, Q9ERM3)

## Metabolites
Coenzyme A; DG(18:4(6Z,9Z,12Z,15Z)/18:4(6Z,9Z,12Z,15Z)/0:0); Dihydroxyacetone phosphate; Glycerol 3-phosphate; Gondoyl-CoA; Hydrogen Ion; LPA(18:4(6Z,9Z,12Z,15Z)/0:0); NAD; NADH; PA(18:4(6Z,9Z,12Z,15Z)/18:4(6Z,9Z,12Z,15Z)); Phosphate; Stearidonoyl-CoA; TG(18:4(6Z,9Z,12Z,15Z)/18:4(6Z,9Z,12Z,15Z)/20:1(11Z)); Water

## Steps
1. NADH + Dihydroxyacetone phosphate + Hydrogen Ion => NAD + Glycerol 3-phosphate; enzyme: Glycerol-3-phosphate dehydrogenase [NAD(+)], cytoplasmic (Gpd1l)
2. Glycerol 3-phosphate + Stearidonoyl-CoA => Coenzyme A + LPA(18:4(6Z,9Z,12Z,15Z)/0:0); enzyme: Glycerol-3-phosphate acyltransferase 2, mitochondrial (Gpat2)
3. Transport: LPA(18:4(6Z,9Z,12Z,15Z)/0:0) [Mitochondrial Outer Membrane] => LPA(18:4(6Z,9Z,12Z,15Z)/0:0) [Endoplasmic Reticulum Membrane]
4. LPA(18:4(6Z,9Z,12Z,15Z)/0:0) + Stearidonoyl-CoA => Coenzyme A + PA(18:4(6Z,9Z,12Z,15Z)/18:4(6Z,9Z,12Z,15Z)); enzyme: 1-acylglycerol-3-phosphate O-acyltransferase 1
5. Water + PA(18:4(6Z,9Z,12Z,15Z)/18:4(6Z,9Z,12Z,15Z)) => DG(18:4(6Z,9Z,12Z,15Z)/18:4(6Z,9Z,12Z,15Z)/0:0) + Phosphate; enzyme: Lipin 2
6. DG(18:4(6Z,9Z,12Z,15Z)/18:4(6Z,9Z,12Z,15Z)/0:0) + Gondoyl-CoA => Coenzyme A + TG(18:4(6Z,9Z,12Z,15Z)/18:4(6Z,9Z,12Z,15Z)/20:1(11Z)); enzyme: Diacylglycerol O-acyltransferase (Dgat1)

## Linked pathways
Glycolysis via Dihydroxyacetone phosphate